. (ModelSEED/MicrobiomeNotebooks): Alanine, aspartate and glutamate metabolism
Organism: Collinsella aerofaciens ATCC 25986
15 reactions and 25 genes.
The model file names no subsystems; reactions are grouped by the subsystem or pathway that their identifiers have in BiGG, VMH, KEGG or MetaCyc, so a group may be only a fragment of its pathway.

reaction | equation | compartment | EC | gene rule | PMID
rxn00113_c0: Carbon-dioxide:ammonia ligase (ADP-forming,carbamate-phosphorylating) | H2O + 2 ATP + CO2 + NH3 -> 2 ADP + Phosphate + 3 H+ + Carbamoylphosphate | cytosol | 6.3.4.16, 6.3.4.16- | PAEINE_05115 | -
rxn00272_c0: L-Alanine:glyoxylate aminotransferase | L-Alanine + Glyoxalate -> Pyruvate + Glycine | cytosol | 2.6.1.44 | - | -
rxn00191_c0: L-Alanine:2-oxoglutarate aminotransferase | 2-Oxoglutarate + L-Alanine <-> Pyruvate + L-Glutamate | cytosol | 2.6.1.2 | PAEINE_03925 | -
rxn00555_c0: L-glutamine:D-fructose-6-phosphate isomerase (deaminating) | L-Glutamine + D-fructose-6-phosphate <-> L-Glutamate + D-Glucosamine phosphate | cytosol | 2.6.1.16 | PAEINE_00755 | -
rxn00187_c0: L-Glutamate:ammonia ligase (ADP-forming) | ATP + NH3 + L-Glutamate -> ADP + Phosphate + L-Glutamine + H+ | cytosol | 6.3.1.2 | PAEINE_02885 or PAEINE_03130 or PAEINE_02885 or PAEINE_03130 | -
rxn00416_c0: L-aspartate:L-glutamine amido-ligase (AMP-forming) | H2O + ATP + L-Aspartate + L-Glutamine -> PPi + AMP + L-Glutamate + 2 H+ + L-Asparagine | cytosol | 6.3.5.4 | PAEINE_09935 | -
rxn00184_c0: L-Glutamate:NADP+ oxidoreductase (deaminating) | H2O + NADP + L-Glutamate <-> NADPH + NH3 + 2-Oxoglutarate + H+ | cytosol | 1.4.1.3, 1.4.1.4 | PAEINE_05895 or PAEINE_02785 or PAEINE_08955 or PAEINE_08960 | -
rxn00260_c0: L-Aspartate:2-oxoglutarate aminotransferase | 2-Oxoglutarate + L-Aspartate <-> L-Glutamate + Oxaloacetate | cytosol | 2.6.1.1 | PAEINE_00845 or PAEINE_03650 or PAEINE_03970 or PAEINE_04835 or PAEINE_05085 or PAEINE_08195 or PAEINE_09650 or PAEINE_00845 | -
rxn00085_c0: L-Glutamate:NADP+ oxidoreductase (transaminating) | NADP + 2 L-Glutamate <-> NADPH + 2-Oxoglutarate + L-Glutamine + H+ | cytosol | 1.4.1.13 | (PAEINE_02785 or PAEINE_08955) and PAEINE_08960 | -
rxn00189_c0: L-Glutamine amidohydrolase | H2O + L-Glutamine -> NH3 + L-Glutamate | cytosol | 3.5.1.2, 3.5.1.38, 6.3.5.4 | PAEINE_01195 and PAEINE_01190 and PAEINE_04830 | -
rxn00342_c0: L-Asparagine amidohydrolase | H2O + L-Asparagine -> NH3 + L-Aspartate | cytosol | 3.5.1.1, 3.5.1.38 | PAEINE_03195 | -
rxn00262_c0: L-Aspartic acid:oxygen oxidoreductase (deaminating) | H2O + O2 + L-Aspartate -> NH3 + H2O2 + Oxaloacetate | cytosol | 1.4.3.16, 1.4.3.2 | PAEINE_01865 | -
rxn00348_c0: aspartate racemase | L-Aspartate <-> D-Aspartate | cytosol | 5.1.1.13 | PAEINE_04920 | -
rxn01434_c0: L-Citrulline:L-aspartate ligase (AMP-forming) | ATP + L-Aspartate + Citrulline -> PPi + AMP + 2 H+ + L-Argininosuccinate | cytosol | 6.3.4.5 | PAEINE_05615 | -
rxn00802_c0: 2-(Nomega-L-arginino)succinate arginine-lyase (fumarate-forming) | L-Argininosuccinate <-> L-Arginine + Fumarate | cytosol | 4.3.2.1 | PAEINE_05625 | -